iRJ1321_auto (svooss/iSO1949_N_oceanica-GEM): Amino acid metabolism: Valine, leucine and isoleucine biosynthesis
Organism: an organism or community that the file does not name
29 reactions and 32 genes.

1. methylglutaconyl-coa hydratase
   (S)-3-Hydroxy-3-methylglutaryl-CoA <-> H2O + 3-Methylglutaconyl-CoA  (mitochondrion)
   Genes: Naga_100196g7 or Naga_100006g36 or Naga_100268g10 or Naga_100267g8

2. methylmalonyl-coa mutase, EC 5.4.99.2
   L-Methylmalonyl-CoA <-> Succinyl coenzyme A  (mitochondrion)
   Genes: Naga_100001g107

3. 3-oxoacid coa-transferase, EC 2.8.3.5
   Succinyl coenzyme A + Acetoacetate <-> Succinate + Acetoacetyl coenzyme A  (mitochondrion)
   Genes: Naga_100584g5 or Naga_101253g2

4. 3-hydroxy-2-methylbutyryl-coa dehydrogenase, EC 1.1.1.178
   NAD+ + (2S,3S)-3-Hydroxy-2-methylbutanoyl-CoA <-> H+ + Reduced nicotinamide adenine dinucleotide + 2-Methylacetoacetyl-CoA  (mitochondrion)
   Genes: Naga_100116g18

5. acetolactate synthase, EC 2.2.1.6
   H+ + Pyruvate + 2-Oxobutanoate -> CO2 + (S)-2-Aceto-2-hydroxybutanoate  (chloroplast)
   Genes: Naga_1Chloroplast14

6. ketol-acid reductoisomerase, EC 1.1.1.86
   H+ + Reduced nicotinamide adenine dinucleotide phosphate + (S)-2-Aceto-2-hydroxybutanoate -> NADP+ + (R)-2,3-Dihydroxy-3-methylpentanoate  (chloroplast)
   Genes: Naga_100208g4

7. dihydroxy-acid dehydratase, EC 4.2.1.9
   (R)-2,3-Dihydroxy-3-methylpentanoate -> H2O + (S)-3-Methyl-2-oxopentanoic acid  (chloroplast)
   Genes: Naga_101158g1 or Naga_100014g23 or Naga_100003g164

8. branched-chain-amino-acid transaminase, EC 2.6.1.42
   L-Glutamate + (S)-3-Methyl-2-oxopentanoic acid -> 2-Oxoglutarate + L-Isoleucine  (chloroplast)
   Genes: Naga_100516g1 or Naga_100158g12

9. ketol-acid reductoisomerase, EC 1.1.1.86
   H+ + Reduced nicotinamide adenine dinucleotide phosphate + (S)-2-Acetolactate -> NADP+ + 2,3-Dihydroxy-3-methylbutanoate  (chloroplast)
   Genes: Naga_100208g4

10. dihydroxy-acid dehydratase, EC 4.2.1.9
   2,3-Dihydroxy-3-methylbutanoate -> H2O + 3-Methyl-2-oxobutanoic acid  (chloroplast)
   Genes: Naga_101158g1 or Naga_100014g23 or Naga_100003g164

11. branched-chain-amino-acid transaminase, EC 2.6.1.42
   L-Glutamate + 3-Methyl-2-oxobutanoic acid -> 2-Oxoglutarate + L-Valine  (chloroplast)
   Genes: Naga_100516g1 or Naga_100158g12

12. hydroxymethylglutaryl-coa lyase, EC 4.1.3.4
   (S)-3-Hydroxy-3-methylglutaryl-CoA -> Acetyl coenzyme A + Acetoacetate  (mitochondrion)
   Genes: Naga_100051g11 or Naga_100002g74

13. hydroxymethylglutaryl-coa synthase, EC 2.3.3.10
   H2O + Acetyl coenzyme A + Acetoacetyl coenzyme A -> H+ + CoA + (S)-3-Hydroxy-3-methylglutaryl-CoA  (cytoplasm)
   Genes: Naga_100018g56

14. 3-isopropylmalate dehydratase, EC 4.2.1.33
   H2O + 2-Isopropylmaleate -> (2S)-2-Hydroxy-2-isopropylsuccinic acid  (cytoplasm)
   Genes: Naga_100877g4 or Naga_100048g8

15. 3-isopropylmalate dehydratase, EC 4.2.1.33
   (2S)-2-Hydroxy-2-isopropylsuccinic acid <-> (2R,3S)-3-Isopropylmalate  (cytoplasm)
   Genes: Naga_100048g8 or Naga_100877g4

16. 3-isopropylmalate dehydrogenase, EC 1.1.1.85
   NAD+ + (2R,3S)-3-Isopropylmalate -> H+ + Reduced nicotinamide adenine dinucleotide + 3-Carboxy-4-methyl-2-oxopentanoate  (cytoplasm)
   Genes: Naga_101273g1

17. 3-isopropylmalate dehydrogenase, EC 1.1.1.85
   NAD+ + (2R,3S)-3-Isopropylmalate -> Reduced nicotinamide adenine dinucleotide + CO2 + 4-Methyl-2-oxopentanoate  (cytoplasm)
   Genes: Naga_101273g1

18. branched-chain-amino-acid transaminase, EC 2.6.1.42
   L-Glutamate + 4-Methyl-2-oxopentanoate <-> 2-Oxoglutarate + L-Leucine  (cytoplasm)
   Genes: Naga_100516g1 or Naga_100158g12

19. 2-Isopropylmalate hydro-lyase, EC 4.2.1.33
   H2O + 2-Isopropylmaleate -> (2R,3S)-3-Isopropylmalate  (cytoplasm)
   Genes: Naga_100877g4 or Naga_100048g8

20. methylcrotonoyl-coa carboxylase, EC 6.4.1.4
   Adenosine 5-triphosphate + Bicarbonate + 3-Methylbut-2-enoyl-CoA -> Adenosine 5-diphosphate + Orthophosphate + H+ + 3-Methylglutaconyl-CoA  (mitochondrion)
   Genes: Naga_100053g29 or Naga_100198g5 or Naga_100079g2

21. propionyl-coa carboxylase, EC 6.4.1.3
   Adenosine 5-triphosphate + Bicarbonate + Propionyl-CoA -> Adenosine 5-diphosphate + Orthophosphate + H+ + (S)-Methylmalonyl-coenzyme A  (mitochondrion)
   Genes: Naga_100061g16 or Naga_100198g5 or Naga_100079g2 or Naga_100605g1

22. dihydroxy-acid dehydratase, EC 4.2.1.9
   2,3-Dihydroxy-3-methylbutanoate -> H2O + 3-Methyl-2-oxobutanoic acid  (cytoplasm)
   Genes: Naga_101158g1 or Naga_100014g23 or Naga_100003g164

23. 2-isopropylmalate synthase, EC 2.3.3.13
   H2O + Acetyl coenzyme A + 3-Methyl-2-oxobutanoic acid -> H+ + CoA + (2S)-2-Hydroxy-2-isopropylsuccinic acid  (cytoplasm)
   Genes: Naga_100095g11

24. branched-chain-amino-acid transaminase, EC 2.6.1.42
   L-Glutamate + 3-Methyl-2-oxobutanoic acid -> 2-Oxoglutarate + L-Valine  (cytoplasm)
   Genes: Naga_100516g1 or Naga_100158g12

25. dihydroxy-acid dehydratase, EC 4.2.1.9
   (R)-2,3-Dihydroxy-3-methylpentanoate -> H2O + (S)-3-Methyl-2-oxopentanoic acid  (cytoplasm)
   Genes: Naga_101158g1 or Naga_100014g23 or Naga_100003g164

26. branched-chain-amino-acid transaminase, EC 2.6.1.42
   L-Glutamate + (S)-3-Methyl-2-oxopentanoic acid -> 2-Oxoglutarate + L-Isoleucine  (cytoplasm)
   Genes: Naga_100516g1 or Naga_100158g12

27. 3-hydroxyisobutyrate dehydrogenase, EC 1.1.1.31
   NAD+ + (S)-3-Hydroxyisobutyrate -> H+ + Reduced nicotinamide adenine dinucleotide + (S)-Methylmalonate semialdehyde  (cytoplasm)
   Genes: Naga_100039g13 or Naga_100643g2 or Naga_100721g4 or Naga_100008g119 or Naga_100036g47

28. 3-hydroxyisobutyrate dehydrogenase, EC 1.1.1.31
   NAD+ + (S)-3-Hydroxyisobutyrate -> H+ + Reduced nicotinamide adenine dinucleotide + (S)-Methylmalonate semialdehyde  (mitochondrion)
   Genes: Naga_100039g13 or Naga_100643g2 or Naga_100721g4 or Naga_100008g119 or Naga_100036g47

29. branched-chain-amino-acid transaminase, EC 2.6.1.42
   L-Glutamate + 3-Methyl-2-oxobutanoic acid -> 2-Oxoglutarate + L-Valine  (mitochondrion)
   Genes: Naga_100516g1 or Naga_100158g12

Genes: Naga_100516g1, Naga_100158g12, Naga_100196g7, Naga_100006g36, Naga_100268g10, Naga_100267g8, Naga_100001g107, Naga_100116g18, Naga_100584g5, Naga_101253g2, Naga_100048g8, Naga_100877g4, Naga_1Chloroplast14, Naga_100208g4, Naga_100051g11, Naga_100002g74, Naga_100018g56, Naga_100053g29, Naga_100198g5, Naga_100079g2, Naga_100061g16, Naga_100605g1, Naga_101273g1, Naga_101158g1, Naga_100014g23, Naga_100003g164, Naga_100039g13, Naga_100643g2, Naga_100721g4, Naga_100008g119, Naga_100036g47, Naga_100095g11